A KEGG organism pathway
Organism: Massilia sp. H-1 (Prokaryotes > Bacteria > Pseudomonadati > Pseudomonadota)
Projected from a reference pathway through KEGG orthologs, so not all of it need apply to this organism.
Only part of this genome's gene assignments is listed here.

Reactions
* UDP-2-acetamido-2,6-dideoxy-beta-L-talose <=> UDP-N-acetyl-beta-L-fucosamine (R10676, EC 5.1.3.28). Catalysed by UDP-N-acetyl-L-fucosamine synthase: wecB (LP419_28570).
* UDP-N-acetyl-alpha-D-glucosamine <=> UDP-N-acetyl-D-mannosamine (R00420, EC 5.1.3.14). Catalysed by UDP-N-acetylglucosamine 2-epimerase (non-hydrolysing): wecB (LP419_07585).

This pathway is O-Antigen nucleotide sugar biosynthesis - Massilia sp. H-1.
KEGG pathway mash00541
Class: Metabolism > Glycan biosynthesis and metabolism
